Model Exported from COBRA Toolbox (emilpaulitz/PCM): MetaCyc:GDP-alpha-D-glucose biosynthesis
Organism: an organism or community that the file does not name
3 reactions and 3 genes.

reaction | equation | compartment | EC | gene rule | PMID
R00299: ATP:D-glucose 6-phosphotransferase | Adenosine 5-triphosphate + Glucose + H+, proton -> Adenosine 5-diphosphate + D-Glucose 6-phosphate | chloroplast | 2.7.1.1, 2.7.1.2 | LOC100835291 | -
R08639: alpha-D-glucose 1,6-phosphomutase | 2 H+, proton + Glucose 1-phosphate <-> D-Glucose 6-phosphate | chloroplast | 5.4.2.2 | LOC100838190 or lcl_NC_016133.3_prot_XP_003571717.2_3260 | -
PGM_h: Phosphoglucomutase | beta-D-glucose 6-phosphate <-> Glucose 1-phosphate | chloroplast | 5.4.2.2 | LOC100838190 or lcl_NC_016133.3_prot_XP_003571717.2_3260 | -